MetaCyc:UMP biosynthesis I in an organism or community that the file does not name
Subsystem of Model Exported from COBRA Toolbox (emilpaulitz/PCM), a genome-scale metabolic model of an organism or community that the file does not name. It holds 4 reactions and 6 genes.

reaction | equation | compartment | EC | gene rule | PMID
CBP synthase | H2O, water + 2 Adenosine 5-triphosphate + Glutamine + Bicarbonate → 2 Adenosine 5-diphosphate + Orthophosphate + Glutamate + 2 H+, proton + Carbamoyl phosphate | chloroplast | 6.3.5.5 | lcl_NC_048436.1_prot_XP_034688002.1_1509 and lcl_NC_048434.1_prot_XP_034683411.1_1957 | -
orotidine-5'-phosphate:diphosphate phospho-alpha-D-ribosyl-transferase | Diphosphate, Pyrophosphate + Orotidine 5'-phosphate ⇌ 2 H+, proton + 5-Phosphoribosyl 1-pyrophosphate + Orotate | chloroplast | 2.4.2.10 | Potri.003G198500 or Potri.001G026300 | -
carbamoyl-phosphate:L-aspartate carbamoyltransferase | Aspartate + Carbamoyl phosphate → Orthophosphate + H+, proton + N-Carbamoyl-L-aspartate | chloroplast | 2.1.3.2 | LOC117908509 or lcl_NC_048449.1_prot_XP_034678028.1_826 | -
orotidine-5'-phosphate carboxy-lyase (UMP-forming) | Orotidine 5'-phosphate → CO2, carbon dioxide + 2 H+, proton + Uridine 5-phosphate | chloroplast | 4.1.1.23 | Potri.003G198500 or Potri.001G026300 | -

Genes: LOC117908509, lcl_NC_048449.1_prot_XP_034678028.1_826, lcl_NC_048436.1_prot_XP_034688002.1_1509, lcl_NC_048434.1_prot_XP_034683411.1_1957, Potri.003G198500, Potri.001G026300